Pathway: Degradation of aromatic compounds - Cryptococcus bacillisporus
KEGG pathway cbas01220
Organism: Cryptococcus bacillisporus (Eukaryotes > Fungi > Basidiomycetes > Tremellomycetes)
Derived from the reference map by orthology, which does not show that the pathway is active here.
Class: Pathway map

Microorganisms are known to be capable of degrading diverse chemical substances including man-made chemicals in the environment that are mostly aromatic compounds. This diagram illustrates combination patterns of reaction modules for biodegradation of aromatic compounds, consisting of three main types of ring dihydroxylation modules, followed by meta- or ortho-cleavage modules, together with an optional preprocessing module for converting methyl group to carboxyl group on the aromatic ring.

Reactions:
* Phenol => 4-Hydroxybenzoate. 4-Hydroxybenzoate <=> Phenol + CO2 (R01238, EC 4.1.1.61). Catalysed by flavin prenyltransferase: I312_104768 (91984813).
* epsilon-Caprolactone => 6-Hydroxyhexanoic acid. epsilon-Caprolactone + H2O <=> 6-Hydroxyhexanoic acid (R03751, EC 3.1.1.17). Catalysed by gluconolactonase: I312_103464 (91983509).
* 6-Hydroxyhexanoic acid => Adipate semialdehyde. 6-Hydroxyhexanoic acid + NADP+ <=> Adipate semialdehyde + NADPH + H+ (R05231, EC 1.1.1.2). Catalysed by alcohol dehydrogenase (NADP+): I312_102204 (91982252), I312_105236 (91985281), I312_105246 (91985291).
* 2,4-Dichlorophenoxyacetate => 2,4-Dichlorophenol. 2,4-Dichlorophenoxyacetate + 2-Oxoglutarate + Oxygen <=> 2,4-Dichlorophenol + Glyoxylate + Succinate + CO2 (R05419, EC 1.14.11.-). Catalysed by 2,4-dichlorophenoxyacetate dioxygenase: I312_106281 (91986324).
* 4-Chlorophenoxyacetate => 4-Chlorophenol. 4-Chlorophenoxyacetate + 2-Oxoglutarate + Oxygen <=> 4-Chlorophenol + Glyoxylate + Succinate + CO2 (R05493, EC 1.14.11.-). Catalysed by 2,4-dichlorophenoxyacetate dioxygenase: I312_106281.
* 1-Hydroxymethylnaphthalene => 1-Naphthaldehyde. 1-Hydroxymethylnaphthalene + NAD+ <=> 1-Naphthaldehyde + NADH + H+ (R06917, EC 1.1.1.1). Catalysed by S-(hydroxymethyl)glutathione dehydrogenase / alcohol dehydrogenase: I312_106026 (91986070); alcohol dehydrogenase, propanol-preferring: I312_104239 (91984284), I312_104750 (91984795).
* (2-Naphthyl)methanol => 2-Naphthaldehyde. (2-Naphthyl)methanol + NAD+ <=> 2-Naphthaldehyde + NADH + H+ (R06927, EC 1.1.1.1). Catalysed by S-(hydroxymethyl)glutathione dehydrogenase / alcohol dehydrogenase: I312_106026; alcohol dehydrogenase, propanol-preferring: I312_104239, I312_104750.
